Organism: Saccharomyces cerevisiae
Category: Metabolite Pathway / Metabolic

Description:
The biosynthesis of cardiolipin (CL) begins in the endoplasmic reticulum. Glycerone phosphate interacts with an NADPH resulting in the release of NADP and glycerol 3-phosphate. Glycerol 3-phosphate reacts with glycerol-3-phosphate O-acyltransferase resulting in the release of 1-acyl-sn-glycerol 3-phosphate (lysophosphatidic acid or LysoPA). The resulting compound reacts with an acyl-CoA via lysophosphatidate acyltransferase, resulting in the release of a phosphatidic acid (PA or 1,2-diacyl-sn-glycerol 3-phosphate). Phosphatidic acid is transported to the mitochondrial outer membrane. Once in, it gets transported into the mitochondrial inner membrane. The phosphatidic acid reacts with cytidine triphosphate through a phosphatidate cytidyltransferase resulting in the release of a CDP-diacylglycerol (CDP-DG). The resulting compound reacts with a glycerol 3-phosphate through a CDP-diacylglycerol-glycerol-3-phosphate 3-phosphatidyltransferase resulting in the release of cytidine monophosphate and phosphatidylglycerophosphate (PGP). PGP reacts with phosphatidylglycerophosphatase GEP4 resulting in the release of phosphatidylglycerol (PG). PG reacts with a CDP-DG through a cardiolipin synthase resulting in the release of CL and cytidine monophosphate. Cardiolipin remodelling begins with the removal of an acyl chain to form 1-monolysocardiolipin (1-MLCL) via the lipase Cld1p. This is followed by the enzyme Taz1p transferring an acyl chain from a phospholipid (e.g. phosphatidylcholine) to reform cardiolipin.

Reactions:
1. Hydrogen Ion + Glycerone phosphate + NADPH => NADP + Glycerol 3-phosphate
2. (2E)-Hexadecenoyl-CoA + Glycerol 3-phosphate => Coenzyme A + 1-palmitoylglycerol 3-phosphate; catalysed by Glycerol-3-phosphate O-acyltransferase (GPT2, SCT1)
3. Palmityl-CoA + 1-palmitoylglycerol 3-phosphate => Coenzyme A + PA(10:0/12:0); catalysed by oleoyl-CoA: lysophosphatidate acyltransferase (LOA1, ALE1, TGL4, SLC1, TGL5)
4. Transport: PA(10:0/12:0) [Endoplasmic Reticulum] => PA(10:0/12:0) [Mitochondrial Outer Membrane]; transporter: ERMES COMPLEX (MMM1, MDM12, MDM10, MDM34)
5. Transport: PA(10:0/12:0) [Mitochondrial Outer Membrane] => PA(10:0/12:0) [Inner Membrane]; transporter: Ups1/Mdm35p heterodimer (UPS1, MDM35)
6. PA(10:0/12:0) + Cytidine triphosphate + Hydrogen Ion => CDP-DG(10:0/12:0) + Pyrophosphate; catalysed by Phosphatidate cytidylyltransferase (CDS1, TAM41); EC 2.7.7.41
7. CDP-DG(10:0/12:0) + Glycerol 3-phosphate => Cytidine monophosphate + PGP(16:0/16:0) + Hydrogen Ion; catalysed by CDP-diacylglycerol--glycerol-3-phosphate 3-phosphatidyltransferase (PGS1); EC 2.7.8.5
8. Water + PGP(16:0/16:0) => PG(16:0/16:0) + Phosphate; catalysed by Phosphatidylglycerophosphatase GEP4, mitochondrial (GEP4); EC 3.1.3.27
9. PG(16:0/16:0) + CDP-DG(22:0/24:1(9Z)) => Cytidine monophosphate + Hydrogen Ion + CL(10:0/12:0/22:0/24:1(9Z)); catalysed by Cardiolipin synthase (CMP-forming) (CRD1); EC 2.7.8.41
10. CL(10:0/12:0/22:0/24:1(9Z)) => CL(10:0/12:0/22:0/24:1(9Z)) (the change is not specified)
11. CL(10:0/12:0/22:0/24:1(9Z)) => 1-MLCL(0:0/10:0/12:0/22:0); catalysed by lipase Cldp1 (CENPK1137D_3078)
12. 1-MLCL(0:0/10:0/12:0/22:0) => 2-MLCL(10:0/12:0/22:0/0:0)
13. 2-MLCL(10:0/12:0/22:0/0:0) => 2-MLCL(10:0/12:0/22:0/0:0) (the change is not specified)
14. 2-MLCL(10:0/12:0/22:0/0:0) => CL(10:0/12:0/22:0/24:1(9Z)); catalysed by transacylase Taz1p (CENPK1137D_1833)

Proteins:
Glycerol-3-phosphate O-acyltransferase 2 (GPT2, P36148); Glycerol-3-phosphate O-acyltransferase 1 (SCT1, P32784); acyl-CoA:lyso-phospholipid acyltransferase (ALE1, Q08548); Probable 1-acyl-sn-glycerol-3-phosphate acyltransferase (SLC1, P33333); Lipase 4 (TGL4, P36165); Lysophosphatidic acid:oleoyl-CoA acyltransferase 1 (LOA1, Q06508); Lipase 5 (TGL5, Q12043); CDP-diacylglycerol--glycerol-3-phosphate 3-phosphatidyltransferase (PGS1, P25578); Phosphatidate cytidylyltransferase, mitochondrial (TAM41, P53230); Phosphatidylglycerophosphatase GEP4, mitochondrial (GEP4, P38812); Protein UPS1, mitochondrial (UPS1, Q05776); Mitochondrial distribution and morphology protein 34 (MDM34, P53083); Phosphatidate cytidylyltransferase (CDS1, P38221); Mitochondrial distribution and morphology protein 35 (MDM35, O60200); Maintenance of mitochondrial morphology protein 1 (MMM1, P41800); Mitochondrial distribution and morphology protein 10 (MDM10, P18409); Mitochondrial distribution and morphology protein 12 (MDM12, Q92328); Cardiolipin synthase (CMP-forming) (CRD1, Q07560); lipase Cldp1 (CENPK1137D_3078, N1P9W4); transacylase Taz1p (CENPK1137D_1833, N1NWI7)

Metabolites:
(2E)-Hexadecenoyl-CoA; 1-MLCL(0:0/10:0/12:0/22:0); 1-palmitoylglycerol 3-phosphate; 2-MLCL(10:0/12:0/22:0/0:0); CDP-DG(10:0/12:0); CDP-DG(22:0/24:1(9Z)); CL(10:0/12:0/22:0/24:1(9Z)); Coenzyme A; Cytidine monophosphate; Cytidine triphosphate; Glycerol 3-phosphate; Glycerone phosphate; Hydrogen Ion; NADP; NADPH; PA(10:0/12:0); PG(16:0/16:0); PGP(16:0/16:0); Palmityl-CoA; Phosphate; Pyrophosphate; Water

References:
PMID 8196651, PMID 7961476, PMID 15210723, PMID 7476212, PMID 8789261, PMID 9169874, PMID 11544256, PMID 8196765, PMID 24374639, PMID 7608137, PMID 1332308, PMID 8972579, PMID 8203164

Pathway: Cardiolipin Biosynthesis CL(10:0/12:0/22:0/24:1(9Z)) (SMP0003149, PW003947)